2-Oxocarboxylic acid metabolism - Plasmodium coatneyi
KEGG pathway pcot01210
Organism: Plasmodium coatneyi (Eukaryotes > Protists > Alveolates > Apicomplexans)
Derived from the reference map by orthology, which does not show that the pathway is active here.
Class: Pathway map

## Citrate cycle, first carbon oxidation, oxaloacetate => 2-oxoglutarate (module M00010, complete in this genome)
Step 1: Oxaloacetate + Acetyl-CoA => Citrate. Citrate + CoA <=> Acetyl-CoA + H2O + Oxaloacetate (R00351, EC 2.3.3.1). Catalysed by citrate synthase: PCOAH_00014760.
Step 2: Citrate => Isocitrate. Citrate <=> cis-Aconitate + H2O (R01325, EC 4.2.1.3). Catalysed by aconitate hydratase: PCOAH_00041680. Then: Isocitrate <=> cis-Aconitate + H2O (R01900, EC 4.2.1.3). Catalysed by aconitate hydratase: PCOAH_00041680. Alternatively: Citrate <=> Isocitrate (R01324, EC 4.2.1.3). Catalysed by aconitate hydratase: PCOAH_00041680.
Step 3: Isocitrate => 2-Oxoglutarate. Isocitrate + NADP+ <=> Oxalosuccinate + NADPH + H+ (R01899, EC 1.1.1.42). Catalysed by isocitrate dehydrogenase: PCOAH_00041320. Then: Oxalosuccinate <=> 2-Oxoglutarate + CO2 (R00268, EC 1.1.1.42). Catalysed by isocitrate dehydrogenase: PCOAH_00041320. Alternatively: Isocitrate + NADP+ <=> 2-Oxoglutarate + CO2 + NADPH + H+ (R00267, EC 1.1.1.42). Catalysed by isocitrate dehydrogenase: PCOAH_00041320.

## Further reactions
  Links 2-Oxoglutarate + L-Phenylalanine and L-Glutamate + Phenylpyruvate. L-Phenylalanine + 2-Oxoglutarate <=> Phenylpyruvate + L-Glutamate (R00694, EC 2.6.1.1). Catalysed by aspartate aminotransferase, mitochondrial: PCOAH_00008360.
  Links 2-Oxoglutarate + L-Tyrosine and L-Glutamate + 3-(4-Hydroxyphenyl)pyruvate. L-Tyrosine + 2-Oxoglutarate <=> 3-(4-Hydroxyphenyl)pyruvate + L-Glutamate (R00734, EC 2.6.1.1). Catalysed by aspartate aminotransferase, mitochondrial: PCOAH_00008360.
  2-Oxoglutarate => Succinyl-CoA. 2-Oxoglutarate + CoA + NAD+ <=> Succinyl-CoA + CO2 + NADH + H+ (R08549, EC 1.2.1.105). Catalysed by 2-oxoglutarate dehydrogenase E1 component: PCOAH_00010930; dihydrolipoyl dehydrogenase: PCOAH_00011500, PCOAH_00053560; 2-oxoglutarate dehydrogenase E2 component (dihydrolipoamide succinyltransferase): PCOAH_00039290.
  2-Oxoadipate => Glutaryl-CoA. 2-Oxoadipate + CoA + NAD+ <=> Glutaryl-CoA + CO2 + NADH + H+ (R01933, EC 1.2.1.-). Catalysed by dihydrolipoyl dehydrogenase: PCOAH_00011500, PCOAH_00053560; 2-oxoglutarate dehydrogenase E2 component (dihydrolipoamide succinyltransferase): PCOAH_00039290.
  Pyruvate => Acetyl-CoA. Pyruvate + CoA + NAD+ <=> Acetyl-CoA + CO2 + NADH + H+ (R00209, EC 1.2.1.104). Catalysed by pyruvate dehydrogenase E1 component subunit alpha: PCOAH_00025740; pyruvate dehydrogenase E1 component subunit beta: PCOAH_00046550; dihydrolipoyl dehydrogenase: PCOAH_00011500, PCOAH_00053560; pyruvate dehydrogenase E2 component (dihydrolipoyllysine-residue acetyltransferase): PCOAH_00014940.
  3-Methyl-2-oxobutanoic acid => 2-Methylpropanoyl-CoA. 3-Methyl-2-oxobutanoic acid + CoA + NAD+ <=> 2-Methylpropanoyl-CoA + CO2 + NADH + H+ (R01210, EC 1.2.1.25). Catalysed by 2-oxoisovalerate dehydrogenase E1 component subunit alpha: PCOAH_00038490; 2-oxoisovalerate dehydrogenase E1 component subunit beta: PCOAH_00031290; dihydrolipoyl dehydrogenase: PCOAH_00011500, PCOAH_00053560; 2-oxoisovalerate dehydrogenase E2 component (dihydrolipoyl transacylase): PCOAH_00019640.
  (S)-3-Methyl-2-oxopentanoic acid => (S)-2-Methylbutanoyl-CoA. (S)-3-Methyl-2-oxopentanoic acid + CoA + NAD+ <=> (S)-2-Methylbutanoyl-CoA + CO2 + NADH + H+ (R03171, EC 1.2.1.25). Catalysed by 2-oxoisovalerate dehydrogenase E1 component subunit alpha: PCOAH_00038490; 2-oxoisovalerate dehydrogenase E1 component subunit beta: PCOAH_00031290; dihydrolipoyl dehydrogenase: PCOAH_00011500, PCOAH_00053560; 2-oxoisovalerate dehydrogenase E2 component (dihydrolipoyl transacylase): PCOAH_00019640.
  Oxaloacetate <=> L-Aspartate. L-Aspartate + 2-Oxoglutarate <=> Oxaloacetate + L-Glutamate (R00355, EC 2.6.1.1). Catalysed by aspartate aminotransferase, mitochondrial: PCOAH_00008360.
  4-Methyl-2-oxopentanoate => 3-Methylbutanoyl-CoA. 4-Methyl-2-oxopentanoate + CoA + NAD+ <=> 3-Methylbutanoyl-CoA + CO2 + NADH + H+ (R01651, EC 1.2.1.25). Catalysed by 2-oxoisovalerate dehydrogenase E1 component subunit alpha: PCOAH_00038490; 2-oxoisovalerate dehydrogenase E1 component subunit beta: PCOAH_00031290; dihydrolipoyl dehydrogenase: PCOAH_00011500, PCOAH_00053560; 2-oxoisovalerate dehydrogenase E2 component (dihydrolipoyl transacylase): PCOAH_00019640.

## Modules complete in this genome
  Citrate cycle, first carbon oxidation, oxaloacetate => 2-oxoglutarate (M00010)
  Pyruvate oxidation, pyruvate => acetyl-CoA (M00307)
